One subsystem of Lactobacillus paracasei subsp. paracasei Lpp123 (Tjmoutinho/Lactobacillus), a genome-scale metabolic model of Lacticaseibacillus paracasei subsp. paracasei Lpp123: 3 reactions and 3 genes.
The model file names no subsystems; reactions are grouped by the subsystem or pathway that their identifiers have in BiGG, VMH, KEGG or MetaCyc, so a group may be only a fragment of its pathway.

1. trans-3-Chloro-2-propene-1-ol:NAD+ oxidoreductase, EC 1.1.1.1
   NAD + trans-3-Chloro-2-propene-1-ol <=> NADH + H+ + 3-Chloroallyl aldehyde  (cytosol)
   Genes: 1256201_._3_._peg_._2684 or 1256201_._3_._peg_._680

2. cis-3-Chloro-2-propene-1-ol:NAD+ oxidoreductase, EC 1.1.1.1
   NAD + cis-3-Chloro-2-propene-1-ol <=> NADH + H+ + cis-3-Chloroallyl aldehyde  (cytosol)
   Genes: 1256201_._3_._peg_._2684 or 1256201_._3_._peg_._680

3. dichloromethane chloride-lyase (adding H2O; chloride-hydrolysing; formaldehyde-forming), EC 4.5.1.3
   H2O + Dichloromethane <=> Formaldehyde + 2 H+ + 2 Cl-  (cytosol)
   Genes: 1256201_._3_._peg_._1908

Subsystem: Chloroalkane and chloroalkene degradation